Reactions with no subsystem in Salmonella enterica subsp enterica serovar Enteritidis str CDC 2010K 1882
Subsystem of AGORA2 Salmonella enterica subsp enterica serovar Enteritidis str CDC 2010K 1882, a genome-scale metabolic model of Salmonella enterica subsp enterica serovar Enteritidis str CDC 2010K 1882, version 2.01. It holds 31 reactions and 17 genes.

1. ATP synthase (four protons for one ATP), periplasmatic
   ADP [cytosol] + 4 H+ [periplasm] + phosphate [cytosol] => ATP [cytosol] + H2O [cytosol] + 3 H+ [cytosol]

2. cytochrome oxidase bd (ubiquinol-8: 2 protons), periplasmatic
   2 H+ [cytosol] + 0.5 O2 [cytosol] + Ubiquinol-8 [cytosol] => H2O [cytosol] + 2 H+ [periplasm] + Ubiquinone-8 [cytosol]

3. formate dehydrogenase (quinone-8: 2 protons), periplasmatic
   Formate [cytosol] + 3 H+ [cytosol] + Ubiquinone-8 [cytosol] => CO2 [cytosol] + 2 H+ [periplasm] + Ubiquinol-8 [cytosol]

4. frdo, EC 1.18.1.2
   Reduced ferredoxin + NADP+ => Oxidized ferredoxin + H+ + NADPH  (cytosol)
   Genes: SEEE1882_RS25840

5. hydrogenase (ubiquinone-8: 2 protons), periplasmatic
   Hydrogen [cytosol] + 2 H+ [cytosol] + Ubiquinone-8 [cytosol] => 2 H+ [periplasm] + Ubiquinol-8 [cytosol]

6. NADH dehydrogenase (ubiquinone-8 ), EC 1.6.5.3
   H+ + NADH + Ubiquinone-8 => NAD+ + Ubiquinol-8  (cytosol)
   Genes: SEEE1882_RS35970
   MetaNetX MNXR83430

7. NADH dehydrogenase (ubiquinone-8 & 3.5 protons), periplasmatic
   4.5 H+ [cytosol] + NADH [cytosol] + Ubiquinone-8 [cytosol] => 3.5 H+ [periplasm] + NAD+ [cytosol] + Ubiquinol-8 [cytosol]

8. Nitrate reductase (Ubiquinol-8), periplasmatic
   2 H+ [cytosol] + Nitrate [cytosol] + Ubiquinol-8 [cytosol] => H2O [cytosol] + 2 H+ [periplasm] + Nitrite [cytosol] + Ubiquinone-8 [cytosol]

9. nitrite Reductase (NADH), EC 1.7.1.15
   5 H+ + 3 NADH + Nitrite => 2 H2O + 3 NAD+ + Ammonium  (cytosol)
   Genes: 882872.3.3053_51.peg
   MetaNetX MNXR83471

10. Nitrite reductase (NADP), EC 1.7.1.4
   5 H+ + 3 NADPH + Nitrite => 2 H2O + 3 NADP+ + Ammonium  (cytosol)
   Genes: 882872.3.3053_51.peg
   MetaNetX MNXR83472

11. Cytochrome c nitrite reductase, EC 1.7.2.2
   6 Ferricytochrome c + 2 H2O + Ammonium <=> 6 Ferrocytochrome C + 8 H+ + Nitrite  (cytosol)
   Genes: SEEE1882_RS28700
   MetaNetX MNXR93873

12. Respiratory nitrate reductase, periplasmic (Ubiquinol), periplasmatic
   Nitrate [periplasm] + Ubiquinol-8 [cytosol] => H2O [periplasm] + Nitrite [periplasm] + Ubiquinone-8 [cytosol]

13. Ammonia-forming cytochrome c nitrite reductase, periplasmic (Menaquinol), periplasmatic
   2 H+ [periplasm] + 3 Menaquinol 8 [cytosol] + Nitrite [periplasm] => 2 H2O [periplasm] + 3 Menaquinone 8 [cytosol] + Ammonium [periplasm]

14. Hydrogenase (menaquinone8: 2 protons), periplasmatic
   Hydrogen [cytosol] + 2 H+ [cytosol] + Menaquinone 8 [cytosol] => 2 H+ [periplasm] + Menaquinol 8 [cytosol]

15. Cytochrome oxidase, proton pump (Menaquinol), periplasmatic
   4 H+ [cytosol] + Menaquinol 8 [cytosol] + 0.5 O2 [cytosol] => H2O [cytosol] + 4 H+ [periplasm] + Menaquinone 8 [cytosol]

16. NADH dehydrogenase (menaquinone-8 & 0 protons), EC 1.6.5.3
   H+ + Menaquinone 8 + NADH => Menaquinol 8 + NAD+  (cytosol)
   Genes: SEEE1882_RS35970
   MetaNetX MNXR83428

17. cytochrome oxidase bd (menaquinol-8: 2 protons), periplasmatic
   2 H+ [cytosol] + Menaquinol 8 [cytosol] + 0.5 O2 [cytosol] => H2O [cytosol] + 2 H+ [periplasm] + Menaquinone 8 [cytosol]

18. bio1
   0.0030965 10-Formyltetrahydrofolate + 0.0030965 2-Demethylmenaquinone 8 + 0.0030965 5-Methyltetrahydrofolate + 0.0030965 acyl carrier protein + 0.025011 Peptidoglycan polymer (n subunits) + 0.0030965 Adenosylcobalamin + 0.42793 L-alanine + 0.0030965 S-Adenosyl-L-methionine + 0.2467 L-arginine + 0.20083 L-asparagine + 0.20083 L-aspartate + 40.1102 ATP + 0.0030965 calcium(2+) + 0.0030965 Chloride + 0.010648 cardiolipin (tetraoctadecanoyl, n-C18:0) + 0.010648 cardiolipin (14-methyl-hexadecanoyl, anteiso-C17) + 0.010648 cardiolipin (15-methyl-hexadecanoyl, iso-C17) + 0.0030965 CoA + 0.0030965 Co2+ + 0.025011 core oligosaccharide lipid A + 0.084104 CTP + 0.0030965 Cu2+ + 0.076147 L-cysteine + 0.01538 dATP + 0.016661 dCTP + 0.016661 dGTP + DNA replication + 0.02504 dTDP-L-rhamnose + 0.01538 dTTP + 0.0030965 FAD + 0.0030965 Fe2+ + 0.0030965 Fe3+ + 0.21909 L-glutamine + 0.21909 L-glutamate + 0.50987 Glycine + 0.0030965 Reduced glutathione + 0.13541 GTP + 35.5403 H2O + 0.079264 L-histidine + 0.2418 L-isoleucine + 0.0030965 potassium + 0.02504 KDO(2)-lipid IV(A) with laurate + 0.37539 L-leucine + 0.28544 L-lysine + 0.1278 L-methionine + 0.0030965 magnesium + 0.0030965 Mn2+ + 0.0030965 Menaquinone 8 + 0.0030965 NAD+ + 0.0030965 NADP+ + 0.010648 phosphatidylethanolamine (dioctadecanoyl, n-C18:0) + 0.010648 Phosphatidylethanolamine (14-methyl-hexadecanoyl, anteiso-C17) + 0.010648 Phosphatidylethanolamine (15-methyl-hexadecanoyl, iso-C17) + 0.010648 Phosphatidylglycerol (dioctadecanoyl, n-C18:0) + 0.010648 Phosphatidylglycerol (14-methyl-hexadecanoyl, anteiso-C17) + 0.010648 Phosphatidylglycerol (15-methyl-hexadecanoyl, iso-C17) + 0.15452 L-phenylalanine + 0.0030965 Protoheme + 0.18435 L-proline + Protein biosynthesis + 0.0030965 Putrescine + 0.0030965 Pyridoxal 5-phosphate + 0.0030965 Ubiquinone-8 + 0.0030965 Riboflavin + RNA transcription + 0.17946 L-serine + 0.0030965 Siroheme + 0.0030965 sulfate + 0.0030965 Spermidine + 0.0030965 5,6,7,8-Tetrahydrofolate + 0.0030965 Thiamine diphosphate + 0.21107 L-threonine + 0.047202 L-tryptophan + 0.12068 L-tyrosine + 0.025011 Undecaprenyl diphosphate + 0.090832 UTP + 0.35223 L-valine + 0.0030965 Zinc => 0.025011 Peptidoglycan polymer (n-1 subunits) + 40 ADP + 0.0030965 apoprotein + Produced biomass + 0.0030965 Cobinamide + 0.0030965 5,6-Dimethylbenzimidazole + 40 H+ + 39.9969 phosphate + 0.4846 Diphosphate  (cytosol)

19. Dimethyl sulfoxide reductase (Menaquinol 8), EC 1.8.5.3
   Dimethyl sulfoxide + Menaquinol 8 => Dimethyl sulfide + H2O + Menaquinone 8  (cytosol)
   Genes: (SEEE1882_RS43215 or SEEE1882_RS45600) and (SEEE1882_RS28550 or SEEE1882_RS43210) and (SEEE1882_RS45590 or SEEE1882_RS43205 or SEEE1882_RS28545)
   MetaNetX MNXR26703

20. Dimethyl sulfoxide reductase (Menaquinol), periplasmatic
   Dimethyl sulfoxide [periplasm] + Menaquinol 8 [cytosol] => Dimethyl sulfide [periplasm] + H2O [periplasm] + Menaquinone 8 [cytosol]

21. Nitrate reductase (Menaquinol-8), periplasmatic
   2 H+ [cytosol] + Menaquinol 8 [cytosol] + Nitrate [cytosol] => H2O [cytosol] + 2 H+ [periplasm] + Menaquinone 8 [cytosol] + Nitrite [cytosol]

22. Respiratory nitrate reductase, periplasmic (Menaquinol), periplasmatic
   Menaquinol 8 [cytosol] + Nitrate [periplasm] => H2O [periplasm] + Menaquinone 8 [cytosol] + Nitrite [periplasm]

23. Ammonia-forming cytochrome c nitrite reductase, periplasmic (Ubiquinol), periplasmatic
   2 H+ [periplasm] + Nitrite [periplasm] + 3 Ubiquinol-8 [cytosol] => 2 H2O [periplasm] + Ammonium [periplasm] + 3 Ubiquinone-8 [cytosol]

24. Trimethylamine N-oxide reductase (menaquinol 8), EC 1.6.6.9
   H+ + Menaquinol 8 + Trimethylamine N-oxide => H2O + Menaquinone 8 + trimethylamine  (cytosol)
   Genes: (SEEE1882_RS43215 or SEEE1882_RS45600) and (SEEE1882_RS43210 or SEEE1882_RS28550) and (SEEE1882_RS43205 or SEEE1882_RS45590 or SEEE1882_RS28545)
   MetaNetX MNXR26708

25. Trimethylamine N-oxide reductase menaquinol 8 (extracellular) irreversible, periplasmatic
   H+ [periplasm] + Menaquinol 8 [cytosol] + Trimethylamine N-oxide [periplasm] => H2O [periplasm] + Menaquinone 8 [cytosol] + trimethylamine [periplasm]

26. Trimethylamine N-oxide reductase demethylmenaquinol 8 (extracellular), periplasmatic
   2-Demethylmenaquinol 8 [cytosol] + H+ [periplasm] + Trimethylamine N-oxide [periplasm] <=> 2-Demethylmenaquinone 8 [cytosol] + H2O [periplasm] + trimethylamine [periplasm]

27. Hydrogenase (Demethylmenaquinone-8: 2 protons), EC 1.12.99.6
   2-Demethylmenaquinone 8 + Hydrogen => 2-Demethylmenaquinol 8  (cytosol)
   Genes: (SEEE1882_RS43755 or SEEE1882_RS34335 or SEEE1882_RS30055) and (SEEE1882_RS43760 or SEEE1882_RS34340 or SEEE1882_RS30070)
   MetaNetX MNXR69268

28. Dimethyl sulfoxide reductase (Demethylmenaquinol 8), EC 1.8.5.3
   2-Demethylmenaquinol 8 + Dimethyl sulfoxide => 2-Demethylmenaquinone 8 + Dimethyl sulfide + H2O  (cytosol)
   Genes: (SEEE1882_RS45600 or SEEE1882_RS43215) and (SEEE1882_RS28545 or SEEE1882_RS43205 or SEEE1882_RS45590) and (SEEE1882_RS43210 or SEEE1882_RS28550)
   MetaNetX MNXR26772

29. NADH dehydrogenase (demethylmenaquinone-8 & 0 protons), EC 1.6.5.3
   2-Demethylmenaquinone 8 + H+ + NADH => 2-Demethylmenaquinol 8 + NAD+  (cytosol)
   Genes: SEEE1882_RS35970
   MetaNetX MNXR26765

30. Dimethyl sulfoxide reductase (2-demethylmenaquinone), periplasmatic
   2-Demethylmenaquinol 8 [cytosol] + Dimethyl sulfoxide [periplasm] => 2-Demethylmenaquinone 8 [cytosol] + Dimethyl sulfide [periplasm] + H2O [periplasm]

31. Trimethylamine N-oxide reductase (demethylmenaquinol 8), EC 1.6.6.9
   2-Demethylmenaquinol 8 + H+ + Trimethylamine N-oxide => 2-Demethylmenaquinone 8 + H2O + trimethylamine  (cytosol)
   Genes: (SEEE1882_RS43215 or SEEE1882_RS45600) and (SEEE1882_RS28545 or SEEE1882_RS43205 or SEEE1882_RS45590) and (SEEE1882_RS43210 or SEEE1882_RS28550)
   MetaNetX MNXR26771

Genes: SEEE1882_RS43215, SEEE1882_RS45600, SEEE1882_RS28550, SEEE1882_RS43210, SEEE1882_RS45590, SEEE1882_RS43205, SEEE1882_RS28545, SEEE1882_RS25840, SEEE1882_RS43755, SEEE1882_RS34335, SEEE1882_RS30055, SEEE1882_RS43760, SEEE1882_RS34340, SEEE1882_RS30070, SEEE1882_RS35970, 882872.3.3053_51.peg, SEEE1882_RS28700